# Sulfur cycle - Cedecea neteri SSMD04
KEGG pathway cnt01320
Organism: Cedecea neteri SSMD04 (Prokaryotes > Bacteria > Enterobacteria > Cedecea)
The steps and any description are KEGG's general ones. This genome's genes are matched to them by orthology.
Class: Pathway map

Assimilatory sulfate reduction, sulfate => H2S (module M00176, complete in this genome):
Step 1: Sulfate => Adenylyl sulfate. ATP + Sulfate <=> Diphosphate + Adenylyl sulfate (R00529, EC 2.7.7.4). Catalysed by sulfate adenylyltransferase subunit 1: cysN (JT31_16680); sulfate adenylyltransferase subunit 2: JT31_16675.
Step 2: Adenylyl sulfate => 3'-Phosphoadenylyl sulfate. ATP + Adenylyl sulfate <=> ADP + 3'-Phosphoadenylyl sulfate (R00509, EC 2.7.1.25). Catalysed by adenylylsulfate kinase: JT31_16685.
Step 3: 3'-Phosphoadenylyl sulfate => Sulfite. Thioredoxin + 3'-Phosphoadenylyl sulfate <=> Thioredoxin disulfide + Sulfite + Adenosine 3',5'-bisphosphate (R02021, EC 1.8.4.8). Catalysed by phosphoadenosine phosphosulfate reductase: JT31_16665.
Step 4: Sulfite => Hydrogen sulfide. Hydrogen sulfide + 3 NADP+ + 3 H2O <=> Sulfite + 3 NADPH + 3 H+ (R00858, EC 1.8.1.2). Catalysed by sulfite reductase (NADPH) flavoprotein alpha-component: cysJ (JT31_16655); sulfite reductase (NADPH) hemoprotein beta-component: JT31_16660.

Further reactions:
Hydrogen sulfide => L-Cysteine. O-Acetyl-L-serine + Hydrogen sulfide <=> L-Cysteine + Acetate (R00897, EC 2.5.1.47). Catalysed by cysteine synthase: JT31_07375, JT31_18635.

Modules complete in this genome:
Cysteine biosynthesis, serine => cysteine (M00021)
Assimilatory sulfate reduction, sulfate => H2S (M00176)
